Organism: Saccharomyces cerevisiae S288C
Source: YMDB

Reactions of these enzymes among the pathway's metabolites:
1. PA(10:0/14:0) + Hydrogen Ion + Cytidine triphosphate => Pyrophosphate + CDP-DG(10:0/14:0); enzyme: Phosphatidate cytidylyltransferase (CDS1), Phosphatidate cytidylyltransferase, mitochondrial (TAM41)
2. CDP-DG(10:0/14:0) + Glycerol 3-phosphate => PGP(16:0/16:0) + Hydrogen Ion + Cytidine monophosphate; enzyme: CDP-diacylglycerol--glycerol-3-phosphate 3-phosphatidyltransferase (PGS1)
3. PGP(16:0/16:0) + water => phosphate + PG(16:0/16:0); enzyme: Phosphatidylglycerophosphatase GEP4, mitochondrial (GEP4)
4. PG(16:0/16:0) + CDP-DG(20:1(11Z)/26:1(9Z)) => Cytidine monophosphate + Hydrogen Ion + CL(10:0/14:0/20:1(11Z)/26:1(9Z)); enzyme: Cardiolipin synthase (CRD1)
5. CL(10:0/14:0/20:1(11Z)/26:1(9Z)) => 1-MLCL(0:0/16:0/16:0/16:0); enzyme: Cld1p (N1P9W4)
6. 2-MLCL(10:0/14:0/20:1(11Z)/0:0) => CL(10:0/14:0/20:1(11Z)/26:1(9Z)); enzyme: Taz1p (N1NWI7)

Proteins:
Probable 1-acyl-sn-glycerol-3-phosphate acyltransferase (SLC1, YDL052C, P33333); Glycerol-3-phosphate O-acyltransferase 1 (GPT1, YBL011W, P32784); Glycerol-3-phosphate O-acyltransferase 2 (GPT2, YKR067W, P36148); Lysophospholipid acyltransferase (ALE1, YOR175C, Q08548); CDP-diacylglycerol--glycerol-3-phosphate 3-phosphatidyltransferase (PGS1, YCL004W, P25578); Phosphatidate cytidylyltransferase (CDS1, YBR029C, P38221); Cardiolipin synthase (CRD1, YDL142C, Q07560); Lipase 5 (TGL5, YOR081C, Q12043); Lipase 4 (TGL4, YKR089C, P36165); Phosphatidylglycerophosphatase GEP4, mitochondrial (GEP4, YHR100C, P38812); Taz1p (N1NWI7); Cld1p (N1P9W4); Mitochondrial distribution and morphology protein 35 (MDM35, YKL053C-A, O60200); Mitochondrial distribution and morphology protein 10 (MDM10, YAL010C, P18409); Maintenance of mitochondrial morphology protein 1 (MMM1, YLL006W, P41800); Mitochondrial distribution and morphology protein 34 (MDM34, YGL219C, P53083); Phosphatidate cytidylyltransferase, mitochondrial (TAM41, YGR046W, P53230); Protein UPS1, mitochondrial (UPS1, YLR193C, Q05776); Lysophosphatidic acid:oleoyl-CoA acyltransferase 1 (LOA1, YPR139C, Q06508); Mitochondrial distribution and morphology protein 12 (MDM12, YOL009C, Q92328)

Metabolites:
Coenzyme A; Glycerol 3-phosphate; Pyrophosphate; LPA(16:0/0:0); Cytidine triphosphate; Palmityl-CoA; Dihydroxyacetone phosphate; Cytidine monophosphate; NADPH; NADP; hexadec-2-enoyl-CoA; palmitoyl-CoA; hydron; water; phosphate; PA(16:0/16:1(9Z)); CL(10:0/14:0/20:1(11Z)/26:1(9Z)); 1-MLCL(0:0/16:0/16:0/16:0); 2-MLCL(10:0/14:0/20:1(11Z)/0:0); CDP-DG(10:0/14:0); CDP-DG(20:1(11Z)/26:1(9Z)); PA(10:0/14:0); PGP(16:0/16:0); PG(16:0/16:0); Glycerone phosphate

Pathway: Cardiolipin Biosynthesis CL(10:0/14:0/20:1(11Z)/26:1(9Z)) (PW004211)